AGORA2 Enterococcus faecium TX0082: Plant polysaccharide degradation
Organism: Enterococcus faecium TX0082
12 reactions and 14 genes.

- Apigenin 7-O-beta-D-glucoside + UDP-apiose ⇌ Apigenin 7-O-[beta-D-apiosyl-(1->2)-beta-D-glucoside] + H+ + UDP in the cytosol. UDP-apiose:apigenin 7-O-beta-D-glucoside 2-O-beta-D-apiofuranosyltransferase, encoded by HMPREF9522_RS06895.
- Arabinotriose + 2 H2O → 3 L-arabinose in the extracellular space. arabinotriose arabinosidase (EC 3.2.1.55), encoded by arfA or HMPREF9522_RS09030 or E6A31_RS10690 or HMPREF9522_RS09005.
- L-arabinose + ATP ⇌ ADP + beta-L-Arabinose 1-phosphate in the cytosol. ATP:L-arabinose 1-phosphotransferase, encoded by HMPREF9522_RS06945 or WP_002288250.1.
- Digalacturonate + H2O ⇌ 2 D-Galacturonate in the cytosol. Digalacturonate hydrolase, encoded by HMPREF9522_RS16025.
- H2O + Melibiose → D-Galactose + D-glucose in the cytosol. a-galactosidase (melibiose) (EC 3.2.1.22), encoded by HMPREF9522_RS09955 or E6A31_RS07485.
- H2O + Stachyose ⇌ D-Galactose + Raffinose in the cytosol. a-galactosidase (stachyose) (EC 3.2.1.22), encoded by HMPREF9522_RS09955 or E6A31_RS07485.
- H2O + Raffinose → D-Galactose + Sucrose in the cytosol. Raffinose galactohydrolase (EC 3.2.1.22), encoded by E6A31_RS07485 or HMPREF9522_RS09955.
- H2O + Sucrose → D-Fructose + D-glucose in the cytosol. sucrose hydrolyzing enzyme (EC 3.2.1.26), encoded by HMPREF9522_RS12645 or E6A31_RS12080.
- 2 H2O + Kestose (2 fru, 1 glc inulin-type fructo-oligosaccharide) → 2 D-Fructose + D-glucose in the extracellular space. Beta-2-1 fructan degradation, extracellular (EC 3.2.1.65), no gene assigned.
- 4 H2O + Kestopentaose (4 fru, 1 glc inulin-type fructo-oligosaccharide) → 4 D-Fructose + D-glucose in the extracellular space. Beta-2-1 fructan degradation, extracellular (EC 3.2.1.65), no gene assigned.
- 3 H2O + Kestotetraose (3 fru, 1 glc inulin-type fructo-oligosaccharide) → 3 D-Fructose + D-glucose in the extracellular space. Beta-2-1 fructan degradation, extracellular (EC 3.2.1.65), no gene assigned.
- Benzaldehyde cyanohydrin + Vicianose ⇌ H2O + (R)-Vicianin in the cytosol. Vicianin hydrolase, encoded by WP_002303716.1 or HMPREF9522_RS16410.

Genes: HMPREF9522_RS06895, arfA, HMPREF9522_RS09030, E6A31_RS10690, HMPREF9522_RS09005, HMPREF9522_RS06945, WP_002288250.1, HMPREF9522_RS16025, HMPREF9522_RS09955, E6A31_RS07485, HMPREF9522_RS12645, E6A31_RS12080, WP_002303716.1, HMPREF9522_RS16410